One subsystem of Morganella_morganii_subsp_morganii_KT (TobyL98/RP2_gutFBA), a genome-scale metabolic model of Morganella morganii: 183 reactions and 28 genes (part 1 of 2).

- CoA + 14-methyl-hexa-decanoyl-ACP ⇌ acyl carrier protein + fa12coa,Anteiso-C17:0 CoA Anteisoheptadecanoyl-CoA in the cytosol. 14-methyl-hexa-decanoyl-ACP[acyl-carrier-protein] transferase, encoded by g.24411.CDS.2395.
- 2-methylbutanoyl-CoA(4-) + acyl carrier protein ⇌ CoA + 2-methylbutanoyl-ACP,2-methylbutyryl-ACP in the cytosol. 2-methylbutanoyl-CoA[acyl-carrier-protein] transferase, encoded by g.24411.CDS.2395.
- CoA + 12-methyl-tetra-decanoyl-ACP ⇌ acyl carrier protein + fa4coa,Anteiso-C15:0 CoA Anteisopentadecanoyl-CoA in the cytosol. 12-methyl-tetra-decanoyl-ACP[acyl-carrier-protein] transferase, encoded by g.24411.CDS.2395.
- acyl carrier protein + isobutyryl-CoA(4-) ⇌ CoA + 2-methylpropionyl-ACP,isobutyryl-ACP in the cytosol. 2-methylpropionyl-CoA[acyl-carrier-protein] transferase, encoded by g.24411.CDS.2395.
- CoA + 14-methyl-pentadecanoyl-ACP ⇌ acyl carrier protein + fa6coa,Iso-C16:0 CoA Isohexadecanoyl-CoA in the cytosol. 14-methyl-pentadecanoyl-ACP[acyl-carrier-protein] transferase, encoded by g.24411.CDS.2395.
- CoA + 15-methyl-hexa-decanoyl-ACP ⇌ acyl carrier protein + fa11coa, Iso-C17:0 CoA Isoheptadecanoyl-CoA in the cytosol. 15-methyl-hexa-decanoyl-ACP[acyl-carrier-protein] transferase, encoded by g.24411.CDS.2395.
- CoA + 13-methyl-tetra-decanoyl-ACP ⇌ acyl carrier protein + fa3coa,Iso-C15:0 CoA Isopentadecanoyl-CoA in the cytosol. 13-methyl-tetra-decanoyl-ACP[acyl-carrier-protein] transferase, encoded by g.24411.CDS.2395.
- CoA + 12-methyl-tridecanoyl-ACP ⇌ acyl carrier protein + fa1coa,Iso-C14:0 CoA Isotetradecanoyl-CoA in the cytosol. 12-methyl-tridecanoyl-ACP[acyl-carrier-protein] transferase, encoded by g.24411.CDS.2395.
- acyl carrier protein + Isovaleryl-CoA ⇌ CoA + 3-methylbutanoyl-ACP,isovaleryl-ACP in the cytosol. 3-methylbutanoyl-CoA[acyl-carrier-protein] transferase, encoded by g.24411.CDS.2395.
- CoA + Palmitoyl-ACP (n-C16:0ACP) ⇌ acyl carrier protein + Palmitoyl-CoA (n-C16:0CoA) in the cytosol. hexadecanoyl-ACP[acyl-carrier-protein] transferase, encoded by g.24411.CDS.2395.
- CoA + Octadecanoyl-ACP (n-C18:0ACP) ⇌ acyl carrier protein + Stearoyl-CoA (n-C18:0CoA) in the cytosol. stearyl-ACP[acyl-carrier-protein] transferase, encoded by g.24411.CDS.2395.
- CoA + Myristoyl-ACP (n-C14:0ACP) ⇌ acyl carrier protein + Tetradecanoyl-CoA (n-C14:0CoA) in the cytosol. tetradecanoyl-ACP[acyl-carrier-protein] transferase, encoded by g.24411.CDS.2395.
- Tetradecanoyl-CoA (n-C14:0CoA) + 1-tetradecanoyl-sn-glycerol 3-phosphate → CoA + 1,2-ditetradecanoyl-sn-glycerol 3-phosphate in the cytosol. myristoyl-1-acylglycerol-3-phosphate O-acyltransferase, encoded by g.24411.CDS.2783 or g.24411.CDS.1344.
- H+ + 1,2-ditetradecanoyl-sn-glycerol 3-phosphate + CTP → Diphosphate + CDP-1,2-ditetradecanoylglycerol in the cytosol. CDP-diacylglycerol synthetase (n-C14:0) (EC 2.7.7.41), encoded by g.24411.CDS.1484 or g.24411.CDS.2078.
- CDP-1,2-ditetradecanoylglycerol + Glycerol 3-phosphate → H+ + CMP + Phosphatidylglycerophosphate (ditetradecanoyl, n-C14:0) in the cytosol. Phosphatidylglycerol synthase (n-C14:0), encoded by g.24411.CDS.1474 or g.24411.CDS.904 or g.24411.CDS.3690.
- H2O + Phosphatidylglycerophosphate (ditetradecanoyl, n-C14:0) → phosphate + Phosphatidylglycerol (ditetradecanoyl, n-C14:0) in the cytosol. phosphatidylglycerol phosphate phosphatase (n-C14:0), encoded by g.24411.CDS.2227.
- 2 Phosphatidylglycerol (ditetradecanoyl, n-C14:0) ⇌ Glycerol + cardiolipin (tetratetradecanoyl, n-C14:0) in the cytosol. myristoyl-cardiolipin synthase, encoded by g.24411.CDS.3660.
- 2 Phosphatidylglycerol (dihexadecanoyl, n-C16:0) ⇌ Glycerol + cardiolipin (tetrahexadecanoyl, n-C16:0) in the cytosol. palmitoyl-cardiolipin synthase, encoded by g.24411.CDS.3660.
- 2 Phosphatidylglycerol (dioctadecanoyl, n-C18:0) ⇌ Glycerol + cardiolipin (tetraoctadecanoyl, n-C18:0) in the cytosol. stearoyl-cardiolipin synthase, encoded by g.24411.CDS.3660.
- 2 Phosphatidylglycerol (12-methyl-tetradecanoyl, anteiso-C15) ⇌ Glycerol + cardiolipin (12-methyl-tetradecanoyl, anteiso-C15) in the cytosol. anteisopentadecanoyl-cardiolipin synthase, encoded by g.24411.CDS.3660.
- 2 Phosphatidylglycerol (14-methyl-hexadecanoyl, anteiso-C17) ⇌ Glycerol + cardiolipin (14-methyl-hexadecanoyl, anteiso-C17) in the cytosol. anteisoheptadecanoyl-cardiolipin synthase, encoded by g.24411.CDS.3660.
- 2 Phosphatidylglycerol (12-methyltridecanoyl, iso-C14) ⇌ Glycerol + cardiolipin (12-methyl-tridecanoyl, iso-C14) in the cytosol. isotetradecanoyl-cardiolipin synthase, encoded by g.24411.CDS.3660.
- 2 Phosphatidylglycerol (13-methyltetradecanoyl, iso-C15) ⇌ Glycerol + cardiolipin (13-methyl-tetradecanoyl, iso-C15) in the cytosol. isopentadecanoyl-cardiolipin synthase, encoded by g.24411.CDS.3660.
- 2 Phosphatidylglycerol (14-methylpentadecanoyl, iso-C16) ⇌ Glycerol + cardiolipin (14-methyl-pentadecanoyl, iso-C16) in the cytosol. isohexadecanoyl-cardiolipin synthase, encoded by g.24411.CDS.3660.
- 2 Phosphatidylglycerol (15-methyl-hexadecanoyl, iso-C17) ⇌ Glycerol + cardiolipin (15-methyl-hexadecanoyl, iso-C17) in the cytosol. isoheptadecanoyl-cardiolipin synthase, encoded by g.24411.CDS.3660.
- NAD+ + Glycerol → H+ + NADH + glycerone in the cytosol. Glycerol dehydrogenase (EC 1.1.1.6), encoded by g.24411.CDS.1481 or g.24411.CDS.1481.
- ATP + Glycerol → H+ + ADP + Glycerol 3-phosphate in the cytosol. glycerol kinase (EC 2.7.1.30), encoded by g.24411.CDS.1042.
- Dodecanoyl-ACP (n-C12:0ACP) + Glycerol 3-phosphate → acyl carrier protein + 1-acyl-sn-glycerol 3-phosphate(2-) in the cytosol. glycerol-3-phosphate acyltransferase (C12:0) (EC 2.3.1.15), encoded by g.24411.CDS.3715 or (g.24411.CDS.2118 and g.24411.CDS.1199).
- Dodecanoyl-ACP (n-C12:0ACP) + 1-acyl-sn-glycerol 3-phosphate(2-) → acyl carrier protein + 1,2-didodecanoyl-sn-glycerol 3-phosphate in the cytosol. 1-tetradecanoyl-sn-glycerol 3-phosphate O-acyltransferase (n-C12:0) (EC 2.3.1.51), encoded by g.24411.CDS.1344 or g.24411.CDS.2783.
- H+ + CTP + 1,2-didodecanoyl-sn-glycerol 3-phosphate → Diphosphate + CDP-1,2-didodecanoylglycerol in the cytosol. CDP-diacylglycerol synthetase (n-C12:0) (EC 2.7.7.41), encoded by g.24411.CDS.2078 or g.24411.CDS.1484.
- CDP-1,2-didodecanoylglycerol + Glycerol 3-phosphate → H+ + CMP + Phosphatidylglycerophosphate (didodecanoyl, n-C12:0) in the cytosol. Phosphatidylglycerol synthase (n-C12:0) (EC 2.7.8.5), encoded by g.24411.CDS.1474 or g.24411.CDS.904 or g.24411.CDS.3690.
- H2O + Phosphatidylglycerophosphate (didodecanoyl, n-C12:0) → phosphate + Phosphatidylglycerol (didodecanoyl, n-C12:0) in the cytosol. phosphatidylglycerol phosphate phosphatase (n-C14:0) (EC 3.1.3.27), encoded by g.24411.CDS.2227.
- CDP-1,2-didodecanoylglycerol + L-serine → H+ + CMP + phosphatidylserine (didodecanoyl, n-C12:0) in the cytosol. Phosphatidylserine syntase (n-C12:0) (EC 2.7.8.8), encoded by g.24411.CDS.426.
- H+ + phosphatidylserine (didodecanoyl, n-C12:0) → CO2 + phosphatidylethanolamine (didodecanoyl, n-C12:0) in the cytosol. Phosphatidylserine decarboxylase (n-C12:0) (EC 4.1.1.65), encoded by g.24411.CDS.67.
- H2O + 1-acyl-sn-glycerol 3-phosphate(2-) → H+ + laurate + Glycerol 3-phosphate in the cytosol. Lysophospholipase L1 (2-acylglycerophosphotidate, n-C12:0), encoded by g.24411.CDS.580.
- Myristoyl-ACP (n-C14:0ACP) + Glycerol 3-phosphate → acyl carrier protein + 1-tetradecanoyl-sn-glycerol 3-phosphate in the cytosol. glycerol-3-phosphate acyltransferase (C14:0) (EC 2.3.1.15), encoded by g.24411.CDS.3715 or (g.24411.CDS.2118 and g.24411.CDS.1199).
- Myristoyl-ACP (n-C14:0ACP) + 1-tetradecanoyl-sn-glycerol 3-phosphate → acyl carrier protein + 1,2-ditetradecanoyl-sn-glycerol 3-phosphate in the cytosol. 1-tetradecanoyl-sn-glycerol 3-phosphate O-acyltransferase (n-C14:0) (EC 2.3.1.51), encoded by g.24411.CDS.2783 or g.24411.CDS.1344.
- H2O + 1-tetradecanoyl-sn-glycerol 3-phosphate → H+ + tetradecanoate (n-C14:0) + Glycerol 3-phosphate in the cytosol. Lysophospholipase L1 (2-acylglycerophosphotidate, n-C14:0), encoded by g.24411.CDS.580.
- cis-tetradec-7-enoyl-[acyl-carrier protein] (n-C14:1) + Glycerol 3-phosphate → acyl carrier protein + 1-tetradec-7-enoyl-sn-glycerol 3-phosphate in the cytosol. glycerol-3-phosphate acyltransferase (C14:1) (EC 2.3.1.15), encoded by g.24411.CDS.3715 or (g.24411.CDS.2118 and g.24411.CDS.1199).
- cis-tetradec-7-enoyl-[acyl-carrier protein] (n-C14:1) + 1-tetradec-7-enoyl-sn-glycerol 3-phosphate → acyl carrier protein + 1,2-ditetradec-7-enoyl-sn-glycerol 3-phosphate in the cytosol. 1-tetradec-7-enoyl-sn-glycerol 3-phosphate O-acyltransferase (n-C14:1) (EC 2.3.1.51), encoded by g.24411.CDS.2783 or g.24411.CDS.1344.
- H+ + CTP + 1,2-ditetradec-7-enoyl-sn-glycerol 3-phosphate → Diphosphate + CDP-1,2-ditetradec-7-enoylglycerol in the cytosol. CDP-diacylglycerol synthetase (n-C14:1) (EC 2.7.7.41), encoded by g.24411.CDS.2078 or g.24411.CDS.1484.
- CDP-1,2-ditetradec-7-enoylglycerol + Glycerol 3-phosphate → H+ + CMP + Phosphatidylglycerophosphate (ditetradec-7-enoyl, n-C14:1) in the cytosol. Phosphatidylglycerol synthase (n-C14:1), encoded by g.24411.CDS.904 or g.24411.CDS.1474 or g.24411.CDS.3690.
- H2O + Phosphatidylglycerophosphate (ditetradec-7-enoyl, n-C14:1) → phosphate + Phosphatidylglycerol (ditetradec-7-enoyl, n-C14:1) in the cytosol. phosphatidylglycerol phosphate phosphatase (n-C14:1), encoded by g.24411.CDS.2227.
- CDP-1,2-ditetradec-7-enoylglycerol + L-serine → H+ + CMP + phosphatidylserine (ditetradec-7-enoyl, n-C14:1) in the cytosol. Phosphatidylserine syntase (n-C14:1), encoded by g.24411.CDS.426.
- H+ + phosphatidylserine (ditetradec-7-enoyl, n-C14:1) → CO2 + phosphatidylethanolamine (ditetradec-7-enoyl, n-C14:1) in the cytosol. Phosphatidylserine decarboxylase (n-C14:1), encoded by g.24411.CDS.67.
- H2O + 1-tetradec-7-enoyl-sn-glycerol 3-phosphate → H+ + Glycerol 3-phosphate + tetradecenoate (n-C14:1) in the cytosol. Lysophospholipase L1 (2-acylglycerophosphotidate, n-C14:1), encoded by g.24411.CDS.580.
- Palmitoyl-ACP (n-C16:0ACP) + Glycerol 3-phosphate → acyl carrier protein + 1-hexadecanoyl-sn-glycerol 3-phosphate in the cytosol. glycerol-3-phosphate acyltransferase (C16:0) (EC 2.3.1.15), encoded by g.24411.CDS.3715 or (g.24411.CDS.2118 and g.24411.CDS.1199).
- Palmitoyl-CoA (n-C16:0CoA) + 1-hexadecanoyl-sn-glycerol 3-phosphate → CoA + 1,2-dihexadecanoyl-sn-glycerol 3-phosphate in the cytosol. palmitoyl-1-acylglycerol-3-phosphate O-acyltransferase, encoded by g.24411.CDS.2783 or g.24411.CDS.1344.
- H+ + 1,2-dihexadecanoyl-sn-glycerol 3-phosphate + CTP → Diphosphate + CDP-1,2-dihexadecanoylglycerol in the cytosol. CDP-diacylglycerol synthetase (n-C16:0) (EC 2.7.7.41), encoded by g.24411.CDS.1484 or g.24411.CDS.2078.
- CDP-1,2-dihexadecanoylglycerol + Glycerol 3-phosphate → H+ + CMP + Phosphatidylglycerophosphate (dihexadecanoyl, n-C16:0) in the cytosol. Phosphatidylglycerol synthase (n-C16:0) (EC 2.7.8.5), encoded by g.24411.CDS.3690 or g.24411.CDS.904 or g.24411.CDS.1474.
- H2O + Phosphatidylglycerophosphate (dihexadecanoyl, n-C16:0) → phosphate + Phosphatidylglycerol (dihexadecanoyl, n-C16:0) in the cytosol. phosphatidylglycerol phosphate phosphatase (n-C16:0) (EC 3.1.3.27), encoded by g.24411.CDS.2227.
- CDP-1,2-dihexadecanoylglycerol + L-serine → H+ + CMP + phosphatidylserine (dihexadecanoyl, n-C16:0) in the cytosol. Phosphatidylserine syntase (n-C16:0) (EC 2.7.8.8), encoded by g.24411.CDS.426.
- H+ + phosphatidylserine (dihexadecanoyl, n-C16:0) → CO2 + phosphatidylethanolamine (dihexadecanoyl, n-C16:0) in the cytosol. Phosphatidylserine decarboxylase (n-C16:0) (EC 4.1.1.65), encoded by g.24411.CDS.67.
- Palmitoyl-ACP (n-C16:0ACP) + 1-hexadecanoyl-sn-glycerol 3-phosphate → acyl carrier protein + 1,2-dihexadecanoyl-sn-glycerol 3-phosphate in the cytosol. 1-hexadecanoyl-sn-glycerol 3-phosphate O-acyltransferase (n-C16:0) (EC 2.3.1.51), encoded by g.24411.CDS.1344 or g.24411.CDS.2783.
- H2O + 1-hexadecanoyl-sn-glycerol 3-phosphate → H+ + Hexadecanoate (n-C16:0) + Glycerol 3-phosphate in the cytosol. Lysophospholipase L1 (2-acylglycerophosphotidate, n-C16:0), encoded by g.24411.CDS.580.
- cis-hexadec-9-enoyl-[acyl-carrier protein] (n-C16:1) + Glycerol 3-phosphate → acyl carrier protein + 1-hexadec-9-enoyl-sn-glycerol 3-phosphate in the cytosol. glycerol-3-phosphate acyltransferase (C16:1) (EC 2.3.1.15), encoded by g.24411.CDS.3715 or (g.24411.CDS.2118 and g.24411.CDS.1199).
- cis-hexadec-9-enoyl-[acyl-carrier protein] (n-C16:1) + 1-hexadec-9-enoyl-sn-glycerol 3-phosphate → acyl carrier protein + 1,2-dihexadec-9-enoyl-sn-glycerol 3-phosphate in the cytosol. 1-hexadec-7-enoyl-sn-glycerol 3-phosphate O-acyltransferase (n-C16:1) (EC 2.3.1.51), encoded by g.24411.CDS.2783 or g.24411.CDS.1344.
- H+ + CTP + 1,2-dihexadec-9-enoyl-sn-glycerol 3-phosphate → Diphosphate + CDP-1,2-dihexadec-9-enoylglycerol in the cytosol. CDP-diacylglycerol synthetase (n-C16:1) (EC 2.7.7.41), encoded by g.24411.CDS.1484 or g.24411.CDS.2078.
- CDP-1,2-dihexadec-9-enoylglycerol + Glycerol 3-phosphate → H+ + CMP + Phosphatidylglycerophosphate (dihexadec-9-enoyl, n-C16:1) in the cytosol. Phosphatidylglycerol synthase (n-C16:1) (EC 2.7.8.5), encoded by g.24411.CDS.3690 or g.24411.CDS.904 or g.24411.CDS.1474.
- H2O + Phosphatidylglycerophosphate (dihexadec-9-enoyl, n-C16:1) → phosphate + Phosphatidylglycerol (dihexadec-9-enoyl, n-C16:1) in the cytosol. phosphatidylglycerol phosphate phosphatase (n-C16:1) (EC 3.1.3.27), encoded by g.24411.CDS.2227.
- CDP-1,2-dihexadec-9-enoylglycerol + L-serine → H+ + CMP + phosphatidylserine (dihexadec-9-enoyl, n-C16:1) in the cytosol. Phosphatidylserine syntase (n-C16:1) (EC 2.7.8.8), encoded by g.24411.CDS.426.
- H+ + phosphatidylserine (dihexadec-9-enoyl, n-C16:1) → CO2 + phosphatidylethanolamine (dihexadec-9enoyl, n-C16:1) in the cytosol. Phosphatidylserine decarboxylase (n-C16:1) (EC 4.1.1.65), encoded by g.24411.CDS.67.
- H2O + 1-hexadec-9-enoyl-sn-glycerol 3-phosphate → H+ + Hexadecenoate (n-C16:1) + Glycerol 3-phosphate in the cytosol. Lysophospholipase L1 (2-acylglycerophosphotidate, n-C16:1), encoded by g.24411.CDS.580.
- Octadecanoyl-ACP (n-C18:0ACP) + Glycerol 3-phosphate → acyl carrier protein + 1-octadecanoyl-sn-glycerol 3-phosphate in the cytosol. glycerol-3-phosphate acyltransferase (C18:0) (EC 2.3.1.15), encoded by g.24411.CDS.3715 or (g.24411.CDS.1199 and g.24411.CDS.2118).
- Stearoyl-CoA (n-C18:0CoA) + 1-octadecanoyl-sn-glycerol 3-phosphate → CoA + 1,2-dioctadecanoyl-sn-glycerol 3-phosphate in the cytosol. stearoyl-1-acylglycerol-3-phosphate O-acyltransferase, encoded by g.24411.CDS.1344 or g.24411.CDS.2783.
- H+ + 1,2-dioctadecanoyl-sn-glycerol 3-phosphate + CTP → Diphosphate + CDP-1,2-dioctadecanoylglycerol in the cytosol. CDP-diacylglycerol synthetase (n-C18:0) (EC 2.7.7.41), encoded by g.24411.CDS.1484 or g.24411.CDS.2078.
- CDP-1,2-dioctadecanoylglycerol + Glycerol 3-phosphate → H+ + CMP + Phosphatidylglycerophosphate (dioctadecanoyl, n-C18:0) in the cytosol. Phosphatidylglycerol synthase (n-C18:0) (EC 2.7.8.5), encoded by g.24411.CDS.904 or g.24411.CDS.1474 or g.24411.CDS.3690.
- H2O + Phosphatidylglycerophosphate (dioctadecanoyl, n-C18:0) → phosphate + Phosphatidylglycerol (dioctadecanoyl, n-C18:0) in the cytosol. phosphatidylglycerol phosphate phosphatase (n-C18:0) (EC 3.1.3.27), encoded by g.24411.CDS.2227.
- CDP-1,2-dioctadecanoylglycerol + L-serine → H+ + CMP + phosphatidylserine (dioctadecanoyl, n-C18:0) in the cytosol. Phosphatidylserine syntase (n-C18:0) (EC 2.7.8.8), encoded by g.24411.CDS.426.
- H+ + phosphatidylserine (dioctadecanoyl, n-C18:0) → CO2 + phosphatidylethanolamine (dioctadecanoyl, n-C18:0) in the cytosol. Phosphatidylserine decarboxylase (n-C18:0) (EC 4.1.1.65), encoded by g.24411.CDS.67.
- 1-octadecanoyl-sn-glycerol 3-phosphate + Octadecanoyl-ACP (n-C18:0ACP) → acyl carrier protein + 1,2-dioctadecanoyl-sn-glycerol 3-phosphate in the cytosol. 1-octadecanoyl-sn-glycerol 3-phosphate O-acyltransferase (n-C18:0) (EC 2.3.1.51), encoded by g.24411.CDS.2783 or g.24411.CDS.1344.
- H2O + 1-octadecanoyl-sn-glycerol 3-phosphate → H+ + octadecanoate (n-C18:0) + Glycerol 3-phosphate in the cytosol. Lysophospholipase L1 (2-acylglycerophosphotidate, n-C18:0), encoded by g.24411.CDS.580.
- cis-octadec-11-enoyl-[acyl-carrier protein] (n-C18:1) + Glycerol 3-phosphate → acyl carrier protein + 1-octadec-11-enoyl-sn-glycerol 3-phosphate in the cytosol. glycerol-3-phosphate acyltransferase (C18:1) (EC 2.3.1.15), encoded by g.24411.CDS.3715 or (g.24411.CDS.1199 and g.24411.CDS.2118).
- 1-octadec-11-enoyl-sn-glycerol 3-phosphate + cis-octadec-11-enoyl-[acyl-carrier protein] (n-C18:1) → acyl carrier protein + 1,2-dioctadec-11-enoyl-sn-glycerol 3-phosphate in the cytosol. 1-octadec-7-enoyl-sn-glycerol 3-phosphate O-acyltransferase (n-C18:1) (EC 2.3.1.51), encoded by g.24411.CDS.1344 or g.24411.CDS.2783.
- H+ + CTP + 1,2-dioctadec-11-enoyl-sn-glycerol 3-phosphate → Diphosphate + CDP-1,2-dioctadec-11-enoylglycerol in the cytosol. CDP-diacylglycerol synthetase (n-C18:1) (EC 2.7.7.41), encoded by g.24411.CDS.1484 or g.24411.CDS.2078.
- CDP-1,2-dioctadec-11-enoylglycerol + Glycerol 3-phosphate → H+ + CMP + Phosphatidylglycerophosphate (dioctadec-11-enoyl, n-C18:1) in the cytosol. Phosphatidylglycerol synthase (n-C18:1) (EC 2.7.8.5), encoded by g.24411.CDS.3690 or g.24411.CDS.904 or g.24411.CDS.1474.
- H2O + Phosphatidylglycerophosphate (dioctadec-11-enoyl, n-C18:1) → phosphate + Phosphatidylglycerol (dioctadec-11-enoyl, n-C18:1) in the cytosol. phosphatidylglycerol phosphate phosphatase (n-C18:1) (EC 3.1.3.27), encoded by g.24411.CDS.2227.
- CDP-1,2-dioctadec-11-enoylglycerol + L-serine → H+ + CMP + phosphatidylserine (dioctadec-11-enoyl, n-C18:1) in the cytosol. Phosphatidylserine syntase (n-C18:1) (EC 2.7.8.8), encoded by g.24411.CDS.426.
- H+ + phosphatidylserine (dioctadec-11-enoyl, n-C18:1) → CO2 + phosphatidylethanolamine (dioctadec-11-enoyl, n-C18:1) in the cytosol. Phosphatidylserine decarboxylase (n-C18:1) (EC 4.1.1.65), encoded by g.24411.CDS.67.
- H2O + 1-octadec-11-enoyl-sn-glycerol 3-phosphate → H+ + octadecenoate (n-C18:1) + Glycerol 3-phosphate in the cytosol. Lysophospholipase L1 (2-acylglycerophosphotidate, n-C18:1), encoded by g.24411.CDS.580.
- H+ + fa4coa,Anteiso-C15:0 CoA Anteisopentadecanoyl-CoA + Glycerol 3-phosphate → CoA + 1-anteisopentadecanoyl-sn-glycerol 3-phosphate (12-methyl-tetradecanoyl, anteiso-C15) in the cytosol. anteisopentadecanoyl-glycerol-3-phosphate O-acyltransferase, encoded by g.24411.CDS.3715 or (g.24411.CDS.1199 and g.24411.CDS.2118).
- 1-anteisopentadecanoyl-sn-glycerol 3-phosphate (12-methyl-tetradecanoyl, anteiso-C15) + fa4coa,Anteiso-C15:0 CoA Anteisopentadecanoyl-CoA → H+ + CoA + 1,2-dianteisopentadecanoyl-sn-glycerol 3-phosphate (12-methyl-tetradecanoyl, anteiso-C15) in the cytosol. anteisopentadecanoyl-1-acylglycerol-3-phosphate O-acyltransferase, encoded by g.24411.CDS.1344 or g.24411.CDS.2783.
- H+ + 1,2-dianteisopentadecanoyl-sn-glycerol 3-phosphate (12-methyl-tetradecanoyl, anteiso-C15) + CTP → Diphosphate + CDP-1,2-dianteisopentadecanoylglycerol (12-methyl-tetradecanoyl, anteiso-C15) in the cytosol. anteisopentadecanoyl-phosphatidate cytidylyltransferase, encoded by g.24411.CDS.1484 or g.24411.CDS.2078.
- CDP-1,2-dianteisopentadecanoylglycerol (12-methyl-tetradecanoyl, anteiso-C15) + Glycerol 3-phosphate → H+ + CMP + Phosphatidylglycerophosphate (12-methyl-tetradecanoyl, anteiso-C15) in the cytosol. anteisopentadecanoyl-CDPdiacylglycerolsn-glycerol-3-phosphate 3-phosphatidyltransferase, encoded by g.24411.CDS.3690 or g.24411.CDS.1474 or g.24411.CDS.904.
- H2O + Phosphatidylglycerophosphate (12-methyl-tetradecanoyl, anteiso-C15) → phosphate + Phosphatidylglycerol (12-methyl-tetradecanoyl, anteiso-C15) in the cytosol. anteisopentadecanoyl-Phosphatidylglycerophosphate phosphohydrolase, encoded by g.24411.CDS.2227.
- CDP-1,2-dianteisopentadecanoylglycerol (12-methyl-tetradecanoyl, anteiso-C15) + L-serine → H+ + CMP + Phosphatidylserine (12-methyl-tetradecanoyl, anteiso-C15) in the cytosol. anteisopentadecanoyl-CDPdiacylglycerol-serine O-phosphatidyltransferase, encoded by g.24411.CDS.426.
- H+ + Phosphatidylserine (12-methyl-tetradecanoyl, anteiso-C15) → CO2 + Phosphatidylethanolamine (12-methyl-tetradecanoyl, anteiso-C15) in the cytosol. anteisopentadecanoyl-phosphatidylserine decarboxylase, encoded by g.24411.CDS.67.
- fa12coa,Anteiso-C17:0 CoA Anteisoheptadecanoyl-CoA + Glycerol 3-phosphate → CoA + 1-anteisoheptadecanoyl-sn-glycerol 3-phosphate (14-methyl-hexadecanoyl, anteiso-C17) in the cytosol. anteisoheptadecanoyl-glycerol-3-phosphate O-acyltransferase, encoded by g.24411.CDS.3715 or (g.24411.CDS.2118 and g.24411.CDS.1199).
- 1-anteisoheptadecanoyl-sn-glycerol 3-phosphate (14-methyl-hexadecanoyl, anteiso-C17) + fa12coa,Anteiso-C17:0 CoA Anteisoheptadecanoyl-CoA → CoA + 1,2-dianteisoheptadecanoyl-sn-glycerol 3-phosphate (14-methyl-hexadecanoyl, anteiso-C17) in the cytosol. anteisoheptadecanoyl-1-acylglycerol-3-phosphate O-acyltransferase, encoded by g.24411.CDS.1344 or g.24411.CDS.2783.
- H+ + 1,2-dianteisoheptadecanoyl-sn-glycerol 3-phosphate (14-methyl-hexadecanoyl, anteiso-C17) + CTP → Diphosphate + CDP-1,2-dianteisoheptadecanoylglycerol (14-methyl-hexadecanoyl, anteiso-C17) in the cytosol. anteisoheptadecanoyl-phosphatidate cytidylyltransferase, encoded by g.24411.CDS.1484 or g.24411.CDS.2078.
- CDP-1,2-dianteisoheptadecanoylglycerol (14-methyl-hexadecanoyl, anteiso-C17) + Glycerol 3-phosphate → H+ + CMP + Phosphatidylglycerophosphate (14-methyl-hexadecanoyl, anteiso-C17) in the cytosol. anteisoheptadecanoyl-CDPdiacylglycerolsn-glycerol-3-phosphate 3-phosphatidyltransferase, encoded by g.24411.CDS.904 or g.24411.CDS.1474 or g.24411.CDS.3690.
- H2O + Phosphatidylglycerophosphate (14-methyl-hexadecanoyl, anteiso-C17) → phosphate + Phosphatidylglycerol (14-methyl-hexadecanoyl, anteiso-C17) in the cytosol. anteisoheptadecanoyl-Phosphatidylglycerophosphate phosphohydrolase, encoded by g.24411.CDS.2227.

Subsystem: Glycerophospholipid metabolism